Microcystis_aeruginosa_PCC_9806_net_KBase_model (jackmeersman/ComputationalBiologyResearch): Lysine biosynthesis
Organism: Microcystis aeruginosa PCC 9806
6 reactions and 5 genes.
The model file names no subsystems; reactions are grouped by the subsystem or pathway that their identifiers have in BiGG, VMH, KEGG or MetaCyc, so a group may be only a fragment of its pathway.

reaction | equation | compartment | EC | gene rule | PMID
LL-2,6-Diaminoheptanedioate 2-epimerase | LL-2,6-Diaminopimelate <=> meso-2,6-Diaminopimelate | cytosol_0 | 5.1.1.7 | kb|g.24953.CDS.4365 | -
UDP N acetylmuramoyl L alanyl D glutamate L meso 2 6 diaminoheptanedioate gamma ligase ADP forming | ATP + meso-2,6-Diaminopimelate + UDP-N-acetylmuramoyl-L-alanyl-D-glutamate => ADP + Phosphate + H+ + UDP-N-acetylmuramoyl-L-alanyl-D-gamma-glutamyl-meso-2-6-diaminopimelate | cytosol_0 | 6.3.2.13 | kb|g.24953.CDS.3925 | -
UDP N acetylmuramoyl L alanyl D glutamyl meso 2 6 diaminoheptanedioate D alanyl D alanine ligaseADP forming | ATP + Ala-Ala + UDP-N-acetylmuramoyl-L-alanyl-D-gamma-glutamyl-meso-2-6-diaminopimelate => ADP + Phosphate + H+ + UDP-N-acetylmuramoyl-L-alanyl-D-glutamyl-6-carboxy-L-lysyl-D-alanyl- D-alanine | cytosol_0 | 6.3.2.10, 6.3.2.15 | kb|g.24953.CDS.1531 | -
meso 2 6 diaminoheptanedioate carboxy lyase L lysine forming | H+ + meso-2,6-Diaminopimelate => CO2 + L-Lysine | cytosol_0 | 4.1.1.20 | kb|g.24953.CDS.2546 | -
rxn03012 | L-2-Amino-6-oxopimelate => H2O + H+ + tetrahydrodipicolinate | cytosol_0 | 3.5.99.- | unknown gene | -
LL-2,6-diaminoheptanedioate:2-oxoglutarate aminotransferase | 2-Oxoglutarate + LL-2,6-Diaminopimelate => H2O + L-Glutamate + H+ + tetrahydrodipicolinate | cytosol_0 | 2.6.1.83 | kb|g.24953.CDS.1798 | -

Genes: kb|g.24953.CDS.4365, kb|g.24953.CDS.3925, kb|g.24953.CDS.2546, kb|g.24953.CDS.1798, kb|g.24953.CDS.1531